One subsystem of Path2Models BMID000000140517, a genome-scale metabolic model of Polynucleobacter necessarius subsp. necessarius (strain STIR1): 24 reactions and 12 genes.
The model assigns no subsystems; reactions are grouped by the KEGG pathway of their KEGG reaction, so a group may be only a fragment of its pathway. Arrows are two-way because the pipeline did not curate directions.

reaction | equation | compartment | EC | gene rule | PMID
R03898 | H2O + citraconate(2-) ⇌ D-erythro-3-methylmalate(2-) | intracellular | 4.2.1.35 | Pnec_1055 or Pnec_1057 | -
(2R,3S)-3-methylmalate:NAD+ oxidoreductase | NADH(2-) + CO(2) + 2-oxobutanoate ⇌ D-erythro-3-methylmalate(2-) + NAD(+) | intracellular | 1.1.1.85, 1.1.1.n5 | Pnec_1054 | -
3-Isopropylmalate:NAD+ oxidoreductase | H(+) + NADH(2-) + (2S)-2-isopropyl-3-oxosuccinate(2-) ⇌ NAD(+) + (2R,3S)-3-isopropylmalate(2-) | intracellular | 1.1.1.85 | Pnec_1054 | -
3-Isopropylmalate hydro-lyase | (2R,3S)-3-isopropylmalate(2-) ⇌ 2-isopropylmaleate(2-) + H2O | intracellular | 4.2.1.33 | Pnec_1055 or Pnec_1057 | -
2-Isopropylmalate hydro-lyase | (2S)-2-isopropylmalate(2-) ⇌ 2-isopropylmaleate(2-) + H2O | intracellular | 4.2.1.33 | Pnec_1055 or Pnec_1057 | -
L-leucine:NAD+ oxidoreductase (deaminating) | H(+) + NADH(2-) + NH4(+) + 4-methyl-2-oxopentanoate ⇌ L-leucine zwitterion + H2O + NAD(+) | intracellular | 1.4.1.9 | Pnec_1533 | -
L-Leucine:2-oxoglutarate aminotransferase | 4-methyl-2-oxopentanoate + L-glutamate ⇌ L-leucine zwitterion + 2-oxoglutarate | intracellular | 2.6.1.42, 2.6.1.6, 2.6.1.67 | Pnec_1533 | -
L-Valine:2-oxoglutarate aminotransferase | 3-methyl-2-oxobutanoate + L-glutamate ⇌ L-valine zwitterion + 2-oxoglutarate | intracellular | 2.6.1.42, 2.6.1.6 | Pnec_1533 or Pnec_0444 | -
L-Isoleucine:2-oxoglutarate aminotransferase | 2-oxoglutarate + L-isoleucine zwitterion ⇌ (S)-3-methyl-2-oxovalerate + L-glutamate | intracellular | 2.6.1.42, 2.6.1.67 | Pnec_1533 | -
(R)-2,3-Dihydroxy-3-methylpentanoate hydro-lyase | H2O + (S)-3-methyl-2-oxovalerate ⇌ (2R,3R)-2,3-dihydroxy-3-methylpentanoate | intracellular | 4.2.1.9 | Pnec_1170 | -
(R)-2,3-Dihydroxy-3-methylpentanoate:NADP+ oxidoreductase (isomerizing) | H(+) + (R)-3-hydroxy-3-methyl-2-oxopentanoate + NADPH ⇌ (2R,3R)-2,3-dihydroxy-3-methylpentanoate + NADP(+) | intracellular | 1.1.1.86 | Pnec_0812 | -
(R)-2,3-Dihydroxy-3-methylbutanoate:NADP+ oxidoreductase (isomerizing) | H(+) + 3-hydroxy-3-methyl-2-oxobutanoate + NADPH ⇌ NADP(+) + 2,3-dihydroxy-3-methylbutanoate | intracellular | 1.1.1.86 | Pnec_0812 | -
2,3-Dihydroxy-3-methylbutanoate hydro-lyase | 2,3-dihydroxy-3-methylbutanoate ⇌ H2O + 3-methyl-2-oxobutanoate | intracellular | 4.2.1.9 | Pnec_1170 | -
acetyl-CoA:3-methyl-2-oxobutanoate C-acetyltransferase (thioester-hydrolysing, carboxymethyl-forming) | H2O + acetyl-CoA(4-) + 3-methyl-2-oxobutanoate ⇌ H(+) + CoA + (2S)-2-isopropylmalate(2-) | intracellular | 2.3.3.13, 4.1.3.12 | Pnec_0815 | -
L-Valine:pyruvate aminotransferase | 3-methyl-2-oxobutanoate + L-alanine zwitterion ⇌ L-valine zwitterion + pyruvate | intracellular | 2.6.1.66 | Pnec_0444 or Pnec_1533 | -
pyruvate:2-oxobutanoate acetaldehydetransferase (decarboxylating) | H(+) + 2-oxobutanoate + pyruvate ⇌ (S)-2-hydroxy-2-ethyl-3-oxobutanoate + CO(2) | intracellular | 2.2.1.6, 4.1.3.18 | Pnec_0337 or Pnec_0810 or Pnec_0811 | -
(S)-2-Aceto-2-hydroxybutanoate:NADP+ oxidoreductase (isomerizing) | (S)-2-hydroxy-2-ethyl-3-oxobutanoate ⇌ (R)-3-hydroxy-3-methyl-2-oxopentanoate | intracellular | 1.1.1.86, 5.4.99.3 | Pnec_0812 | -
pyruvate:pyruvate acetaldehydetransferase (decarboxylating) | H(+) + 2 pyruvate ⇌ CO(2) + 2-acetyllactate | intracellular | 2.2.1.6, 4.1.3.18 | Pnec_0337 or Pnec_0810 or Pnec_0811 | -
2-Acetolactate methylmutase | 3-hydroxy-3-methyl-2-oxobutanoate ⇌ 2-acetyllactate | intracellular | 1.1.1.86, 5.4.99.3 | Pnec_0812 | -
R01652 | H(+) + (2S)-2-isopropyl-3-oxosuccinate(2-) ⇌ CO(2) + 4-methyl-2-oxopentanoate | intracellular | 1.1.1.85 | Pnec_1054 | -
L-Valine:NAD+ oxidoreductase(deaminating) | H(+) + NADH(2-) + NH4(+) + 3-methyl-2-oxobutanoate ⇌ L-valine zwitterion + H2O + NAD(+) | intracellular | 1.4.1.23, 1.4.1.9 | Pnec_0444 or Pnec_1533 | -
L-Isoleucine:NAD+ oxidoreductase(deaminating) | H2O + L-isoleucine zwitterion + NAD(+) ⇌ H(+) + NADH(2-) + NH4(+) + (S)-3-methyl-2-oxovalerate | intracellular | 1.4.1.9 | Pnec_1533 | -
L-threonine ammonia-lyase (2-oxobutanoate-forming) | NH4(+) + 2-oxobutanoate ⇌ L-threonine zwitterion | intracellular | 4.3.1.19 | Pnec_1605 | -
(R)-2-Methylmalate hydro-lyase | H2O + citraconate(2-) ⇌ D-citramalate(2-) | intracellular | 4.2.1.35 | Pnec_1055 or Pnec_1057 | -

Subsystem: Valine, leucine and isoleucine biosynthesis